Squalene and cholesterol synthesis in Enterococcus faecium UAA947
Subsystem of AGORA2 Enterococcus faecium UAA947, a genome-scale metabolic model of Enterococcus faecium UAA947, version 2.01. It holds 5 reactions and 5 genes.

reaction | equation | compartment | EC | gene rule | PMID
HMGCOAS: Hydroxymethylglutaryl CoA synthase | CoA + H+ + Hydroxymethylglutaryl-CoA ⇌ Acetoacetyl-CoA + Acetyl-CoA + H2O | cytosol | 2.3.3.10 | U9E_RS07205 | -
MEVK1c: Mevalonate Kinase (ATP) Cytosol | ATP + (R)-mevalonate → (R)-5-phosphonatomevalonate(3-) + ADP + H+ | cytosol | - | U9E_RS04810 | -
PMEVKc: Phosphomevalonate Kinase, Cytosol | (R)-5-phosphonatomevalonate(3-) + ATP → (R)-5-Diphosphomevalonate + ADP | cytosol | - | U9E_RS04800 | -
DPMVDc: Diphosphomevalonate Decarboxylase, Cytosol | (R)-5-Diphosphomevalonate + ATP → ADP + CO2 + Isopentenyl diphosphate + phosphate | cytosol | - | U9E_RS04805 | -
IPDDI: Isopentenyl-Diphosphate D-Isomerase | Isopentenyl diphosphate ⇌ Dimethylallyl diphosphate | cytosol | 5.3.3.2 | U9E_RS04795 | -